One subsystem of AGORA2 Prevotella disiens JCM 6334, a genome-scale metabolic model of Prevotella disiens JCM 6334, version 2.01: 12 reactions and 12 genes.
Reactions are grouped by the subsystem they have in other AGORA2 strains.

reaction | equation | compartment | EC | gene rule | PMID
3,4-Dihydroxy-2-butanone-4-phosphate synthase | D-ribulose 5-phosphate(2-) => 3,4-dihydroxy-2-butanone 4-phosphate + Formate + H+ | cytoplasm | 4.1.99.12 | g.208292.CDS.2355 and g.208292.CDS.2355 | -
riboflavin synthase | 4-(1-D-Ribitylamino)-5-aminouracil + 3,4-dihydroxy-2-butanone 4-phosphate => 6,7-Dimethyl-8-(1-D-ribityl)lumazine + 2 H2O + phosphate | cytoplasm | 2.5.1.9 | g.208292.CDS.2157 | -
riboflavin synthase | 2 6,7-Dimethyl-8-(1-D-ribityl)lumazine => 4-(1-D-Ribitylamino)-5-aminouracil + Riboflavin | cytoplasm | 2.5.1.9 | g.208292.CDS.184 | -
Riboflavin Kinase | ATP + Riboflavin => ADP + FMN + H+ | cytoplasm | 2.7.1.26 | g.208292.CDS.1086 and g.208292.CDS.1086 | -
FMN Adenylyltransferase | ATP + FMN + H+ => FAD + Diphosphate | cytoplasm | 2.7.7.2 | g.208292.CDS.1086 and g.208292.CDS.1086 | -
Ferroxidase | 4 Fe2+ + 4 H+ + O2 => 4 Fe3+ + 2 H2O | cytoplasm | 1.16.3.1 | g.208292.CDS.1633 | -
GTP cyclohydrolase II | GTP + 3 H2O => 2,5-Diamino-6-hydroxy-4-(5-phosphoribosylamino)-pyrimidine + Formate + 2 H+ + Diphosphate | cytoplasm | 3.5.4.25 | g.208292.CDS.2355 | -
diaminohydroxyphosphoribosylaminopyrimidine deaminase | 2,5-Diamino-6-hydroxy-4-(5-phosphoribosylamino)-pyrimidine + H2O + H+ => 5-Amino-6-(5-phosphoribosylamino)uracil + Ammonium | cytoplasm | 3.5.4.26 | (g.208292.CDS.1966 and g.208292.CDS.1966) or g.208292.CDS.212 | -
5-amino-6-(5-phosphoribosylamino)uracil reductase | 5-Amino-6-(5-phosphoribosylamino)uracil + H+ + NADPH => 5-Amino-6-(5-phosphoribitylamino)uracil + NADP+ | cytoplasm | 1.1.1.193 | g.208292.CDS.1966 or g.208292.CDS.1966 | -
pyrimidine phosphatase | 5-Amino-6-(5-phosphoribitylamino)uracil + H2O => 4-(1-D-Ribitylamino)-5-aminouracil + phosphate | cytoplasm | 3.1.3.- | - | -
GTP diphosphokinase | ATP + GTP => AMP + Guanosine 3-diphosphate 5-triphosphate + H+ | cytoplasm | 2.7.6.5 | g.208292.CDS.2285 or g.208292.CDS.391 | -
5-Nucleotidase (dTMP) | H2O + NMN => phosphate + N-Ribosylnicotinamide | cytoplasm | 3.1.3.35, 3.1.3.5, 3.1.3.89 | g.208292.CDS.1882 or g.208292.CDS.1889 or g.208292.CDS.1591 | -

Subsystem: Vitamin B2 metabolism